KBase model GCF_000092105.1: D-Glutamine and D-glutamate metabolism
Organism: Planctopirus limnophila DSM 3776
3 reactions and 2 genes.
The model file names no subsystems; reactions are grouped by the subsystem or pathway that their identifiers have in BiGG, VMH, KEGG or MetaCyc, so a group may be only a fragment of its pathway.

reaction | equation | compartment | EC | gene rule | PMID
UDP-N-acetylmuramate:L-alanine ligase (ADP-forming) | ATP + L-Alanine + UDP-MurNAc → ADP + Phosphate + H+ + UDP-N-acetylmuramoyl-L-alanine | cytosol | 6.3.2.8 | PLIM_RS00070 | -
UDP-N-acetylmuramoyl-L-alanine:D-glutamate ligase(ADP-forming) | ATP + D-Glutamate + UDP-N-acetylmuramoyl-L-alanine → ADP + Phosphate + H+ + UDP-N-acetylmuramoyl-L-alanyl-D-glutamate | cytosol | 6.3.2.9 | PLIM_RS08150 | -
glutamate racemase | L-Glutamate → D-Glutamate | cytosol | 5.1.1.3 | - | -

Genes: PLIM_RS00070, PLIM_RS08150